phospholipid biosynthesis CL(15:0cyclo/18:1(9Z)/18:1(9Z)/18:1(9Z)) (PW001177)

Organism: Escherichia coli K-12 MG1655
Source: ECMDB

Reactions of these enzymes among the pathway's metabolites:
1. Dihydroxyacetone phosphate + Hydrogen Ion + NADPH => NADP + Glycerol 3-phosphate; enzyme: Glycerol-3-phosphate dehydrogenase [NAD(P)+] (gpsA)
2. DG(19:1(9Z)/18:1(9Z)/0:0) + Hydrogen Ion + Cytidine triphosphate => Pyrophosphate + CDP-DG(19:1(9Z)/18:1(9Z)); enzyme: Phosphatidate cytidylyltransferase (cdsA)
3. CDP-DG(19:1(9Z)/18:1(9Z)) + Glycerol 3-phosphate => Hydrogen Ion + Cytidine monophosphate + PGP(18:1(9Z)/18:1(9Z)); enzyme: CDP-diacylglycerol--glycerol-3-phosphate 3-phosphatidyltransferase (pgsA)
4. PGP(18:1(9Z)/18:1(9Z)) + Water => Phosphate + PG(18:1(9Z)/18:1(9Z)); enzyme: Phosphatidylglycerophosphatase A (pgpA), Phosphatidylglycerophosphatase B (pgpB)

Proteins:
1-acyl-sn-glycerol-3-phosphate acyltransferase (plsC, b3018, P26647); Acyl carrier protein (acpP, b1094, P0A6A8); CDP-diacylglycerol--glycerol-3-phosphate 3-phosphatidyltransferase (pgsA, b1912, P0ABF8); CDP-diacylglycerol--serine O-phosphatidyltransferase (pssA, b2585, P23830); Cardiolipin synthase C (clsC, b1046, P75919); Glycerol-3-phosphate acyltransferase (plsB, b4041, P0A7A7); Glycerol-3-phosphate dehydrogenase [NAD(P)+] (gpsA, b3608, P0A6S7); Phosphatidate cytidylyltransferase (cdsA, b0175, P0ABG1); Phosphatidylglycerophosphatase A (pgpA, b0418, P18200); Phosphatidylglycerophosphatase B (pgpB, b1278, P0A924); Phosphatidylserine decarboxylase proenzyme (psd, b4160, P0A8K1)

Metabolites:
CDP-DG(19:1(9Z)/18:1(9Z)); CL(15:0cyclo/18:1(9Z)/18:1(9Z)/18:1(9Z)); Carbon dioxide; Coenzyme A; Cytidine monophosphate; Cytidine triphosphate; DG(19:1(9Z)/18:1(9Z)/0:0); Dihydroxyacetone phosphate; Ethanolamine; Glycerol 3-phosphate; Hydrogen ion; L-Serine; LPA(18:1(9Z)/0:0); NADP; NADPH; Octadecenoyl-CoA (N-C18:1CoA); PE(15:0/18:1(9Z)); PG(18:1(9Z)/18:1(9Z)); PGP(18:1(9Z)/18:1(9Z)); PS(15:0/19:iso); PS(19:iso/18:1(9Z)); Phosphate; Pyrophosphate; Stearoyl-CoA; Water